Parvimonas micra ATCC 33270 (cgj-tang/MAMBO_MCMC_run): Lysine metabolism
Organism: Parvimonas micra ATCC 33270
3 reactions.
The model file names no subsystems; reactions are grouped by the subsystem or pathway that their identifiers have in BiGG, VMH, KEGG or MetaCyc, so a group may be only a fragment of its pathway.

- L-allysine → H2O + H+ + 1-piperideine-6-carboxylate in the cytosol. 2-Aminoadipate 6-semialdehyde (EC 1.4.1.18), no gene assigned.
- 6-amino-2-oxohexanoic acid ⇌ 1-piperideine-2-carboxylate + H2O in the cytosol. 6-Amino-2-oxohexanoate cyclation, no gene assigned.
- L-2-Amino-6-oxopimelate → H2O + H+ + 2,3,4,5-Tetrahydrodipicolinate in the cytosol. L-2-Amino-6-oxopimelate conversion to 2,3,4,5-Tetrahydrodipicolinate (spontaneous), no gene assigned.